Lahtvee2016 - Automatically generated model for S. cerevisiae - temp33_2 (BioModels MODEL1511100023): Histidine biosynthesis
Organism: Saccharomyces cerevisiae
3 reactions.

- allantoate ⇌ (-)-ureidoglycolate + urea in the cytosol. Allantoicase (EC 3.5.3.4), no gene assigned.
- (-)-ureidoglycolate ⇌ glyoxylate + CO2 + 2 NH3 in the cytosol. Ureidoglycolate hydrolase (EC 3.5.3.19), no gene assigned.
- ATP + D-ribose 5-phosphate ⇌ AMP + 5-phospho-alpha-D-ribose 1-diphosphate in the cytosol. Ribose-phosphate pyrophosphokinase 1 (EC 2.7.6.1), no gene assigned.